# Cardiolipin Biosynthesis CL(i-12:0/13:0/i-20:0/25:0) (SMP0670261)

Organism: Rattus norvegicus
Category: Metabolite Pathway / Metabolic
Propagated by homology from SMP0228284

## Description
Cardiolipin (CL) is an important component of the inner mitochondrial membrane where it constitutes about 20% of the total lipid composition. It is essential for the optimal function of numerous enzymes that are involved in mitochondrial energy metabolism (Wikipedia). Cardiolipin biosynthesis occurs mainly in the mitochondria, but there also exists an alternative synthesis route for CDP-diacylglycerol that takes place in the endoplasmic reticulum. This second route may supplement this pathway. All membrane-localized enzymes are coloured dark green in the image. First, dihydroxyacetone phosphate (or glycerone phosphate) from glycolysis is used by the cytosolic enzyme glycerol-3-phosphate dehydrogenase [NAD(+)] to synthesize sn-glycerol 3-phosphate. Second, the mitochondrial outer membrane enzyme glycerol-3-phosphate acyltransferase esterifies an acyl-group to the sn-1 position of sn-glycerol 3-phosphate to form 1-acyl-sn-glycerol 3-phosphate (lysophosphatidic acid or LPA). Third, the enzyme 1-acyl-sn-glycerol-3-phosphate acyltransferase converts LPA into phosphatidic acid (PA or 1,2-diacyl-sn-glycerol 3-phosphate) by esterifying an acyl-group to the sn-2 position of the glycerol backbone. PA is then transferred to the inner mitochondrial membrane to continue cardiolipin synthesis. Fourth, magnesium-dependent phosphatidate cytidylyltransferase catalyzes the conversion of PA into CDP-diacylglycerol. Fifth, CDP-diacylglycerol--glycerol-3-phosphate 3-phosphatidyltransferase synthesizes phosphatidylglycerophosphate (PGP). Sixth, phosphatidylglycerophosphatase and protein-tyrosine phosphatase dephosphorylates PGP to form phosphatidylglycerol (PG). Last, cardiolipin synthase catalyzes the synthesis of cardiolipin by transferring a phosphatidyl group from a second CDP-diacylglycerol to PG. It requires a divalent metal cation cofactor.

## References
PMID 15057822, PMID 22673903, PMID 15489334, PMID 15632090